Bile acid recycling in Homo sapiens
Subsystem of blankName (saracardoso/Metabolic_Models), a genome-scale metabolic model of Homo sapiens. It holds 33 reactions and 16 genes.

reaction | equation | compartment | EC | gene rule | PMID
MAR01847 | H2O + sulfoglycolithocholate → glycolithocholate + H+ + sulfate | cytosol | 3.1.6.2 | STS | 1606923, 10049998 Closed in the default model.
MAR01848 | AMP + choloyl-CoA + PPi ⇌ ATP + cholate + CoA | endoplasmic reticulum | 6.2.1.7 | SLC27A5 or SLC27A2 | 10749848, 10884298, 438652
MAR01875 | cholate [extracellular] + GSH [cytosol] + HCO3- [cytosol] ⇌ cholate [cytosol] + GSH [extracellular] + HCO3- [extracellular] | several | - | SLC7A9 or SLCO1A2 or SLCO1B3 | 11076394, 11076396, 14579113
MAR01886 | chenodiol [extracellular] + glutathionyl-leukotriene C4 [cytosol] + HCO3- [cytosol] ⇌ chenodiol [cytosol] + glutathionyl-leukotriene C4 [extracellular] + HCO3- [extracellular] | several | - | SLC7A9 or SLCO1A2 or SLCO1B3 | 11076394, 11076396, 14579113
MAR01853 | ATP [cytosol] + chenodiol [cytosol] + H2O [cytosol] → ADP [cytosol] + chenodiol [extracellular] + H+ [cytosol] + Pi [cytosol] | several | - | ABCC2 or ABCC1 | 14716480, 15209530, 15297262 Closed in the default model.
MAR01864 | chenodiol [extracellular] + 2 Na+ [extracellular] → chenodiol [cytosol] + 2 Na+ [cytosol] | several | - | SLC10A1 or SLC10A2 | 11076396, 11819755, 17404808, 6384004 Closed in the default model.
MAR01887 | chenodiol [extracellular] + HCO3- [cytosol] + S-glutathionyl-2-4-dinitrobenzene [cytosol] ⇌ chenodiol [cytosol] + HCO3- [extracellular] + S-glutathionyl-2-4-dinitrobenzene [extracellular] | several | - | SLC7A9 or SLCO1A2 or SLCO1B3 | 11076394, 11076396, 14579113
MAR01888 | chenodiol [extracellular] + HCO3- [cytosol] + S-glutathionyl-ethacrynic acid [cytosol] → chenodiol [cytosol] + HCO3- [extracellular] + S-glutathionyl-ethacrynic acid [extracellular] | several | - | SLC7A9 or SLCO1A2 or SLCO1B3 | 11076394, 11076396, 14579113 Closed in the default model.
MAR01880 | cholate [extracellular] + glutathionyl-leukotriene C4 [cytosol] + HCO3- [cytosol] → cholate [cytosol] + glutathionyl-leukotriene C4 [extracellular] + HCO3- [extracellular] | several | - | SLC7A9 or SLCO1A2 or SLCO1B3 | 11076394, 11076396, 14579113 Closed in the default model.
MAR01881 | cholate [extracellular] + HCO3- [cytosol] + S-glutathionyl-2-4-dinitrobenzene [cytosol] → cholate [cytosol] + HCO3- [extracellular] + S-glutathionyl-2-4-dinitrobenzene [extracellular] | several | - | SLC7A9 or SLCO1A2 or SLCO1B3 | 11076394, 11076396, 14579113 Closed in the default model.
MAR01882 | cholate [extracellular] + HCO3- [cytosol] + S-glutathionyl-ethacrynic acid [cytosol] → cholate [cytosol] + HCO3- [extracellular] + S-glutathionyl-ethacrynic acid [extracellular] | several | - | SLC7A9 or SLCO1A2 or SLCO1B3 | 11076394, 11076396, 14579113 Closed in the default model.
MAR01896 | ATP [cytosol] + bilirubin-bisglucuronoside [cytosol] + H2O [cytosol] → ADP [cytosol] + bilirubin-bisglucuronoside [extracellular] + H+ [cytosol] + Pi [cytosol] | several | - | ABCC2 or ABCC1 or ABCC3 | 16983557, 16847695 Closed in the default model.
MAR01862 | glycocholate [extracellular] + Na+ [extracellular] → glycocholate [cytosol] + Na+ [cytosol] | several | - | SLC10A1 or SLC10A2 | 15297262 Closed in the default model.
MAR01868 | ATP [cytosol] + glycocholate [cytosol] + H2O [cytosol] → ADP [cytosol] + glycocholate [extracellular] + H+ [cytosol] + Pi [cytosol] | several | - | ABCB11 or ABCC3 or ABCC4 or SLC51A or SLC51B or ABCC11 | 12663868, 17404808, 11076396 Closed in the default model.
MAR01863 | glycocholate [extracellular] + 2 Na+ [extracellular] → glycocholate [cytosol] + 2 Na+ [cytosol] | several | - | SLC10A1 or SLC10A2 | 11076396, 11819755, 17404808, 6384004 Closed in the default model.
MAR01876 | glycocholate [extracellular] + GSH [cytosol] + HCO3- [cytosol] → glycocholate [cytosol] + GSH [extracellular] + HCO3- [extracellular] | several | - | SLC7A9 or SLCO1A2 or SLCO1B3 | 11076394, 11076396, 14579113 Closed in the default model.
MAR01883 | glutathionyl-leukotriene C4 [cytosol] + glycocholate [extracellular] + HCO3- [cytosol] → glutathionyl-leukotriene C4 [extracellular] + glycocholate [cytosol] + HCO3- [extracellular] | several | - | SLC7A9 or SLCO1A2 or SLCO1B3 | 11076394, 11076396, 14579113 Closed in the default model.
MAR01884 | glycocholate [extracellular] + HCO3- [cytosol] + S-glutathionyl-2-4-dinitrobenzene [cytosol] → glycocholate [cytosol] + HCO3- [extracellular] + S-glutathionyl-2-4-dinitrobenzene [extracellular] | several | - | SLC7A9 or SLCO1A2 or SLCO1B3 | 11076394, 11076396, 14579113 Closed in the default model.
MAR01885 | glycocholate [extracellular] + HCO3- [cytosol] + S-glutathionyl-ethacrynic acid [cytosol] → glycocholate [cytosol] + HCO3- [extracellular] + S-glutathionyl-ethacrynic acid [extracellular] | several | - | SLC7A9 or SLCO1A2 or SLCO1B3 | 11076394, 11076396, 14579113 Closed in the default model.
MAR01865 | 2 Na+ [extracellular] + taurocholate [extracellular] → 2 Na+ [cytosol] + taurocholate [cytosol] | several | - | SLC10A1 or SLC10A2 | 11076396, 11819755, 17404808, 6384004 Closed in the default model.
MAR01870 | ATP [cytosol] + H2O [cytosol] + taurocholate [cytosol] → ADP [cytosol] + H+ [cytosol] + Pi [cytosol] + taurocholate [extracellular] | several | - | ABCB11 or ABCC3 or ABCC4 or SLC51A or SLC51B or ABCC11 | 12663868, 17404808, 11076396 Closed in the default model.
MAR01877 | GSH [cytosol] + HCO3- [cytosol] + taurocholate [extracellular] → GSH [extracellular] + HCO3- [extracellular] + taurocholate [cytosol] | several | - | SLC7A9 or SLCO1A2 or SLCO1B3 | 11076394, 11076396, 14579113 Closed in the default model.
MAR01889 | glutathionyl-leukotriene C4 [cytosol] + HCO3- [cytosol] + taurocholate [extracellular] → glutathionyl-leukotriene C4 [extracellular] + HCO3- [extracellular] + taurocholate [cytosol] | several | - | SLC7A9 or SLCO1A2 or SLCO1B3 | 11076394, 11076396, 14579113 Closed in the default model.
MAR01890 | HCO3- [cytosol] + S-glutathionyl-2-4-dinitrobenzene [cytosol] + taurocholate [extracellular] → HCO3- [extracellular] + S-glutathionyl-2-4-dinitrobenzene [extracellular] + taurocholate [cytosol] | several | - | SLC7A9 or SLCO1A2 or SLCO1B3 | 11076394, 11076396, 14579113 Closed in the default model.
MAR01891 | HCO3- [cytosol] + S-glutathionyl-ethacrynic acid [cytosol] + taurocholate [extracellular] → HCO3- [extracellular] + S-glutathionyl-ethacrynic acid [extracellular] + taurocholate [cytosol] | several | - | SLC7A9 or SLCO1A2 or SLCO1B3 | 11076394, 11076396, 14579113 Closed in the default model.
MAR01866 | 2 Na+ [extracellular] + taurochenodeoxycholate [extracellular] → 2 Na+ [cytosol] + taurochenodeoxycholate [cytosol] | several | - | SLC10A1 or SLC10A2 | 11076396, 11819755, 17404808, 6384004 Closed in the default model.
MAR01872 | ATP [cytosol] + H2O [cytosol] + taurochenodeoxycholate [cytosol] → ADP [cytosol] + H+ [cytosol] + Pi [cytosol] + taurochenodeoxycholate [extracellular] | several | - | ABCB11 or ABCC1 or ABCC3 or ABCC4 or SLC51A or SLC51B | 12663868, 17404808, 11076396 Closed in the default model.
MAR01879 | GSH [cytosol] + HCO3- [cytosol] + taurochenodeoxycholate [extracellular] → GSH [extracellular] + HCO3- [extracellular] + taurochenodeoxycholate [cytosol] | several | - | SLC7A9 or SLCO1A2 or SLCO1B3 | 11076394, 11076396, 14579113 Closed in the default model.
MAR01892 | glutathionyl-leukotriene C4 [cytosol] + HCO3- [cytosol] + taurochenodeoxycholate [extracellular] → glutathionyl-leukotriene C4 [extracellular] + HCO3- [extracellular] + taurochenodeoxycholate [cytosol] | several | - | SLC7A9 or SLCO1A2 or SLCO1B3 | 11076394, 11076396, 14579113 Closed in the default model.
MAR01893 | HCO3- [cytosol] + S-glutathionyl-2-4-dinitrobenzene [cytosol] + taurochenodeoxycholate [extracellular] → HCO3- [extracellular] + S-glutathionyl-2-4-dinitrobenzene [extracellular] + taurochenodeoxycholate [cytosol] | several | - | SLC7A9 or SLCO1A2 or SLCO1B3 | 11076394, 11076396, 14579113 Closed in the default model.
MAR01894 | HCO3- [cytosol] + S-glutathionyl-ethacrynic acid [cytosol] + taurochenodeoxycholate [extracellular] → HCO3- [extracellular] + S-glutathionyl-ethacrynic acid [extracellular] + taurochenodeoxycholate [cytosol] | several | - | SLC7A9 or SLCO1A2 or SLCO1B3 | 11076394, 11076396, 14579113 Closed in the default model.
MAR01867 | glycochenodeoxycholate [extracellular] + 2 Na+ [extracellular] → glycochenodeoxycholate [cytosol] + 2 Na+ [cytosol] | several | - | SLC10A1 or SLC10A2 | 11076396, 11819755, 17404808, 6384004 Closed in the default model.
MAR01874 | ATP [cytosol] + glycochenodeoxycholate [cytosol] + H2O [cytosol] → ADP [cytosol] + glycochenodeoxycholate [extracellular] + H+ [cytosol] + Pi [cytosol] | several | - | ABCB11 or ABCC3 or ABCC4 or SLC51A or SLC51B | 12663868, 17404808, 11076396 Closed in the default model.

Genes: STS, SLC27A5, SLC27A2, ABCC2, ABCC1, SLC10A1, SLC10A2, ABCB11, ABCC3, ABCC4, SLC51A, SLC51B, ABCC11, SLC7A9, SLCO1A2, SLCO1B3